Pyrimidine synthesis in Salmonella enterica subsp enterica serovar Enteritidis str 639672 50
Subsystem of AGORA2 Salmonella enterica subsp enterica serovar Enteritidis str 639672 50, a genome-scale metabolic model of Salmonella enterica subsp enterica serovar Enteritidis str 639672 50, version 2.01. It holds 23 reactions and 17 genes.

reaction | equation | compartment | EC | gene rule | PMID
Carbamoyl-Phosphate Synthase (Glutamine-Hydrolysing) | 2 ATP + L-glutamine + Water + Bicarbonate => 2 ADP + Carbamoyl phosphate + L-glutamate + 2 proton + hydrogenphosphate | cytosol | 6.3.5.5 | 910419.3.801_1.peg or 910419.3.802_4.peg | -
aspartate carbamoyltransferase | L-aspartate + Carbamoyl phosphate => N-Carbamoyl-L-aspartate + proton + hydrogenphosphate | cytosol | 2.1.3.2 | 910419.3.1244_5.peg | -
Dihydroorotase | (S)-dihydroorotate + Water <=> N-Carbamoyl-L-aspartate + proton | cytosol | 3.5.2.3 | 910419.3.3851_6.peg | -
CTP Synthase (Glutamine) | ATP + L-glutamine + Water + UTP => ADP + CTP + L-glutamate + 2 proton + hydrogenphosphate | cytosol | 6.3.4.2 | 910419.3.2386_19.peg | -
dihydoorotic acid dehydrogenase (quinone8) | (S)-dihydroorotate + Ubiquinone-8 => Orotate + Ubiquinol-8 | cytosol | 1.3.5.2 | 910419.3.4349_12.peg | -
Orotidine-5-phosphate pyrophosphate phosphoribosyltransferase | Orotate + 5-Phospho-alpha-D-ribose 1-diphosphate => Orotidine 5-phosphate + Diphosphate | cytosol | 2.4.2.10 | 910419.3.891_13.peg | -
Orotidine-5-Phosphate Decarboxylase | proton + Orotidine 5-phosphate => Carbon dioxide + UMP | cytosol | 4.1.1.23 | 910419.3.471_14.peg | -
dihydroorotic acid (menaquinone-8) | (S)-dihydroorotate + Menaquinone 8 => Menaquinol 8 + Orotate | cytosol | 1.3.5.2 | 910419.3.4349_12.peg | -
Uridine Kinase (ATP:Uridine) | ATP + Uridine => ADP + proton + UMP | cytosol | 2.7.1.213, 2.7.1.48 | SEEE7250_RS38740 | -
cytidine kinase (dCTP:Cytidine) | Cytidine + dCTP => CMP + dCDP + proton | cytosol | 2.7.1.48 | SEEE7250_RS38740 | -
cytidine kinase (dUTP:Cytidine) | Cytidine + dUTP => CMP + dUDP + proton | cytosol | 2.7.1.48 | SEEE7250_RS38740 | -
cytidine kinase (dATP:Cytidine) | Cytidine + dATP => CMP + dADP + proton | cytosol | 2.7.1.48 | SEEE7250_RS38740 | -
cytidine kinase (dGTP:Cytidine) | Cytidine + dGTP => CMP + dGDP + proton | cytosol | 2.7.1.48 | SEEE7250_RS38740 | -
cytidine kinase (dTTP:Cytidine) | Cytidine + dTTP => CMP + dTDP + proton | cytosol | 2.7.1.48 | SEEE7250_RS38740 | -
uridine kinase (GTP:Uridine) | GTP + Uridine => GDP + proton + UMP | cytosol | 2.7.1.48 | SEEE7250_RS38740 | -
uridine kinase (ITP:Uridine) | ITP(3-) + Uridine => proton + IDP(3-) + UMP | cytosol | 2.7.1.48 | SEEE7250_RS38740 | -
uridine kinase (UTP:Uridine) | Uridine + UTP => proton + UDP + UMP | cytosol | 2.7.1.48 | SEEE7250_RS38740 | -
uridine kinase (dCTP:Uridine) | dCTP + Uridine => dCDP + proton + UMP | cytosol | 2.7.1.48 | SEEE7250_RS38740 | -
uridine kinase (dUTP:Uridine) | dUTP + Uridine => dUDP + proton + UMP | cytosol | 2.7.1.48 | SEEE7250_RS38740 | -
uridine kinase (dATP:Uridine) | dATP + Uridine => dADP + proton + UMP | cytosol | 2.7.1.48 | SEEE7250_RS38740 | -
uridine kinase (dGTP:Uridine) | dGTP + Uridine => dGDP + proton + UMP | cytosol | 2.7.1.48 | SEEE7250_RS38740 | -
uridine kinase (dTTP:Uridine) | dTTP + Uridine => dTDP + proton + UMP | cytosol | 2.7.1.48 | SEEE7250_RS38740 | -
yUMP synthetase | alpha-D-Ribose 5-phosphate + uracil <=> Water + Pseudouridine 5-phosphate | cytosol | 4.2.1.70 | (SEEE7250_RS28910 and SEEE7250_RS36755) or (SEEE7250_RS26360 and SEEE7250_RS38255 and SEEE7250_RS41675 and SEEE7250_RS41930 and SEEE7250_RS43195 and SEEE7250_RS27610) | -

Genes: 910419.3.1244_5.peg, 910419.3.801_1.peg, 910419.3.802_4.peg, 910419.3.2386_19.peg, 910419.3.4349_12.peg, 910419.3.3851_6.peg, 910419.3.471_14.peg, 910419.3.891_13.peg, SEEE7250_RS38740, SEEE7250_RS28910, SEEE7250_RS36755, SEEE7250_RS26360, SEEE7250_RS38255, SEEE7250_RS41675, SEEE7250_RS41930, SEEE7250_RS43195, SEEE7250_RS27610